long-chain fatty acid activation in an organism or community that the file does not name
Subsystem of Rectum.out.p_ctg.gfa.seq.fa.len.circular.fa.058 (ParkinsonLab/ChickenGIT_modeling), a genome-scale metabolic model of an organism or community that the file does not name. It holds 33 reactions.

- ATP + CoA + Butyrate -> PPi + H+ + AMP + Butyryl-CoA in the cytosol. Butanoate:CoA ligase (AMP-forming) (EC 6.2.1.3), no gene assigned.
- ATP + CoA + Palmitate -> PPi + H+ + AMP + Palmitoyl-CoA in the cytosol. Palmitate:CoA ligase (AMP-forming) (EC 6.2.1.3), no gene assigned.
- ATP + CoA + fa1 -> PPi + AMP + fa1coa in the cytosol. FACOAL140(ISO) (EC 6.2.1.3), no gene assigned.
- ATP + CoA + fa4 -> PPi + AMP + fa4coa in the cytosol. FACOAL150(anteiso) (EC 6.2.1.3), no gene assigned.
- ATP + CoA + fa3 -> PPi + AMP + fa3coa in the cytosol. FACOAL150(ISO) (EC 6.2.1.3), no gene assigned.
- ATP + CoA + fa6 -> PPi + AMP + fa6coa in the cytosol. FACOAL160(ISO) (EC 6.2.1.3), no gene assigned.
- ATP + CoA + fa12 -> PPi + AMP + fa12coa in the cytosol. FACOAL170(anteiso) (EC 6.2.1.3), no gene assigned.
- ATP + CoA + fa11 -> PPi + AMP + fa11coa in the cytosol. FACOAL170(ISO) (EC 6.2.1.3), no gene assigned.
- ATP + CoA + Myristic acid -> PPi + H+ + AMP + Myristoyl-CoA in the cytosol. acyl-coenzyme A ligase (EC 6.2.1.3), no gene assigned.
- ATP [cytosol] + CoA [cytosol] + H+ [extracellular space] + Decanoate [extracellular space] -> PPi [cytosol] + 2 H+ [cytosol] + AMP [cytosol] + Decanoyl-CoA [cytosol]. fatty-acid-CoA ligase (decanoate transport via vectoral Co-A coupling) (EC 6.2.1.3), no gene assigned.
- ATP [cytosol] + CoA [cytosol] + H+ [extracellular space] + ddca [extracellular space] -> PPi [cytosol] + 2 H+ [cytosol] + AMP [cytosol] + Lauroyl-CoA [cytosol]. fatty-acid-CoA ligase (dodecanoate transport via vectoral Co-A coupling) (EC 6.2.1.3), no gene assigned.
- ATP [cytosol] + CoA [cytosol] + H+ [extracellular space] + Myristic acid [extracellular space] -> PPi [cytosol] + 2 H+ [cytosol] + AMP [cytosol] + Myristoyl-CoA [cytosol]. fatty-acid-CoA ligase (tetradecanoate transport via vectoral Co-A coupling) (EC 6.2.1.3), no gene assigned.
- ATP [cytosol] + CoA [cytosol] + H+ [extracellular space] + tetradecenoate [extracellular space] -> PPi [cytosol] + H+ [cytosol] + AMP [cytosol] + Tetradecenoyl-CoA [cytosol]. fatty-acid-CoA ligase (tetradecenoate transport via vectoral Co-A coupling) (EC 6.2.1.3), no gene assigned.
- ATP [cytosol] + CoA [cytosol] + H+ [extracellular space] + Palmitate [extracellular space] -> PPi [cytosol] + 2 H+ [cytosol] + AMP [cytosol] + Palmitoyl-CoA [cytosol]. fatty-acid-CoA ligase (hexadecanoate transport via vectoral Co-A coupling) (EC 6.2.1.3), no gene assigned.
- ATP [cytosol] + CoA [cytosol] + H+ [extracellular space] + hexadecenoate [extracellular space] -> PPi [cytosol] + H+ [cytosol] + AMP [cytosol] + Hexadecenoyl-CoA [cytosol]. fatty-acid-CoA ligase (hexadecenoate transport via vectoral Co-A coupling) (EC 6.2.1.3), no gene assigned.
- ATP [cytosol] + CoA [cytosol] + H+ [extracellular space] + ocdca [extracellular space] -> PPi [cytosol] + 2 H+ [cytosol] + AMP [cytosol] + strcoa [cytosol]. fatty-acid-CoA ligase (octadecanoate transport via vectoral Co-A coupling) (EC 6.2.1.3), no gene assigned.
- ATP [cytosol] + CoA [cytosol] + H+ [extracellular space] + octadecenoate [extracellular space] -> PPi [cytosol] + H+ [cytosol] + AMP [cytosol] + Octadecenoyl-CoA [cytosol]. fatty-acid-CoA ligase (octadecenoate transport via vectoral Co-A coupling) (EC 6.2.1.3), no gene assigned.
- ATP [cytosol] + CoA [cytosol] + H+ [extracellular space] + Hexanoate [extracellular space] -> PPi [cytosol] + 2 H+ [cytosol] + AMP [cytosol] + Hexanoyl-CoA [cytosol]. fatty-acid-CoA ligase (hexanoate transport via vectoral Co-A coupling) (EC 6.2.1.3), no gene assigned.
- ATP [cytosol] + CoA [cytosol] + H+ [extracellular space] + octanoate [extracellular space] -> PPi [cytosol] + 2 H+ [cytosol] + AMP [cytosol] + Octanoyl-CoA [cytosol]. fatty-acid-CoA ligase (octanoate transport via vectoral Co-A coupling) (EC 6.2.1.3), no gene assigned.
- ATP + CoA + octanoate -> PPi + H+ + AMP + Octanoyl-CoA in the cytosol. octanoyl-CoA ligase (EC 6.2.1.3), no gene assigned.
- ATP + CoA + octadecynoate -> PPi + AMP + Octadecynoyl-CoA in the cytosol. fatty-acid--CoA ligase (octadecynoate) (EC 6.2.1.3), no gene assigned.
- ATP + CoA + ocdca -> PPi + H+ + AMP + strcoa in the cytosol. acyl-coenzyme A ligase (EC 6.2.1.3), no gene assigned.
- ATP + CoA + ddca -> PPi + H+ + AMP + Lauroyl-CoA in the cytosol. acyl-coenzyme A ligase (EC 6.2.1.3), no gene assigned.
- ATP + CoA + Decanoate -> PPi + H+ + AMP + Decanoyl-CoA in the cytosol. fatty-acid--CoA ligase (decanoate), peroxisomal (EC 6.2.1.3), no gene assigned.
- ATP + CoA + Fatty acid (Iso-C16:1) <-> PPi + H+ + AMP + Iso-C16:1 CoA in the cytosol. fatty-acid--CoA ligase (Iso-C16:1) (EC 6.2.1.3), no gene assigned.
- ATP + CoA + Fatty acid (Anteiso-C17:1) <-> PPi + H+ + AMP + Anteiso-C17:1 CoA in the cytosol. fatty-acid--CoA ligase (anteiso-C17:1) (EC 6.2.1.3), no gene assigned.
- ATP + CoA + Fatty acid (Iso-C17:1) <-> PPi + H+ + AMP + Iso-C17:1 CoA in the cytosol. fatty-acid--CoA ligase (Iso-C17:1) (EC 6.2.1.3), no gene assigned.
- ATP + CoA + fa1 -> PPi + AMP + Iso-C14:0 CoA in the cytosol. fatty-acid--CoA ligase (Iso-C14:0) (EC 6.2.1.3), no gene assigned.
- ATP + CoA + fa4 -> PPi + AMP + Anteiso-C15:0 CoA in the cytosol. fatty-acid--CoA ligase (anteiso-C15:0) (EC 6.2.1.3), no gene assigned.
- ATP + CoA + fa3 -> PPi + AMP + Iso-C15:0 CoA in the cytosol. fatty-acid--CoA ligase (Iso-C15:0) (EC 6.2.1.3), no gene assigned.
- ATP + CoA + fa6 -> PPi + AMP + Iso-C16:0 CoA in the cytosol. fatty-acid--CoA ligase (Iso-C16:0) (EC 6.2.1.3), no gene assigned.
- ATP + CoA + fa11 -> PPi + AMP + Iso-C17:0 CoA in the cytosol. fatty-acid--CoA ligase (Iso-C17:0) (EC 6.2.1.3), no gene assigned.
- ATP + CoA + Oleate -> PPi + H+ + AMP + cis-octadec-9-enoyl-coa in the cytosol. acyl coa transferase (c18:1(c9)) (EC 6.2.1.3), no gene assigned.